One subsystem of B_fragilis_HM_711 (behzadk/ParaGEM), a genome-scale metabolic model of an organism or community that the file does not name: 15 reactions and 11 genes.
The model file names no subsystems; reactions are grouped by the subsystem or pathway that their identifiers have in BiGG, VMH, KEGG or MetaCyc, so a group may be only a fragment of its pathway.

1. Homoserine O trans acetylase, EC 2.3.1.31
   Acetyl-CoA + L-Homoserine <=> Coenzyme A + O Acetyl L homoserine  (cytosol)
   Genes: EIY93497_1 or EIY95147_1

2. O acetylhomoserine  thiol  lyase, EC 2.5.1.49
   Hydrogen sulfide + O Acetyl L homoserine => Acetate + H+ + L-Homocysteine  (cytosol)
   Genes: EIY91713_1 or EIY95147_1 or EIY95578_1

3. Adenosylhomocysteinase, EC 3.3.1.1
   S-Adenosyl-L-homocysteine + H2O <=> Adenosine + L-Homocysteine  (cytosol)
   Genes: EIY89494_1

4. Methionine synthase, EC 2.1.1.13
   5-Methyltetrahydrofolate + L-Homocysteine => H+ + L-Methionine + 5,6,7,8-Tetrahydrofolate  (cytosol)
   Genes: EIY92123_1 or EIY92253_1

5. Methionine adenosyltransferase, EC 2.5.1.6
   ATP + H2O + L-Methionine => S-Adenosyl-L-methionine + Phosphate + Diphosphate  (cytosol)
   Genes: EIY92878_1

6. Cytosine 5 methyltransferase, EC 2.1.1.37
   S-Adenosyl-L-methionine + Cytosine <=> S-Adenosyl-L-homocysteine + H+ + 5-Methylcytosine  (cytosol)

7. S-adenosylhomocysteine nucleosidase, EC 3.2.2.9
   S-Adenosyl-L-homocysteine + H2O => Adenine + S-Ribosyl-L-homocysteine  (cytosol)
   Genes: EIY91655_1

8. Methionine oxidation (spontaneous)
   Hydrogen peroxide + L-Methionine => H2O + L-Methionine Sulfoxide  (cytosol)
   Genes: none (spontaneous)

9. L-methionine-S-oxide reductase, EC 1.8.4.14
   L-Methionine Sulfoxide + Reduced thioredoxin => H2O + L-Methionine + Oxidized thioredoxin  (cytosol)
   Genes: EIY91690_1

10. METS, EC 2.1.1.13
   5-Methyltetrahydrofolate + L-Homocysteine => L-Methionine + 5,6,7,8-Tetrahydrofolate  (cytosol)
   Genes: EIY92123_1

11. Homoserine O-succinyltransferase, EC 2.3.1.46
   L-Homoserine + Succinyl-CoA => Coenzyme A + O-Succinyl-L-homoserine  (cytosol)
   Genes: EIY93497_1

12. O-succinylhomoserine lyase (L-cysteine), EC 2.5.1.48
   L-Cysteine + O-Succinyl-L-homoserine => L-Cystathionine + H+ + Succinate  (cytosol)
   Genes: EIY95147_1

13. Cystathionine b-lyase, EC 4.4.1.8
   L-Cystathionine + H2O => L-Homocysteine + Ammonium + Pyruvate  (cytosol)
   Genes: EIY90235_1

14. O-succinylhomoserine lyase (H2S), EC 2.5.1.48
   Hydrogen sulfide + O-Succinyl-L-homoserine => H+ + L-Homocysteine + Succinate  (cytosol)
   Genes: EIY95147_1

15. L-methionine-R-sulfoxide reductase, EC 1.8.4.14
   L-methionine-R-sulfoxide + Reduced thioredoxin => H2O + L-Methionine + Oxidized thioredoxin  (cytosol)
   Genes: EIY91690_1

Genes: EIY89494_1, EIY91655_1, EIY91713_1, EIY95147_1, EIY95578_1, EIY90235_1, EIY93497_1, EIY92878_1, EIY92123_1, EIY92253_1, EIY91690_1

Subsystem: Methionine Metabolism